AGORA2 Streptococcus pneumoniae SP195: Pyruvate metabolism
Organism: Streptococcus pneumoniae SP195
15 reactions and 18 genes.

1. acetaldehyde dehydrogenase (acetylating), EC 1.2.1.10
   Acetaldehyde + Coenzyme A + Nicotinamide adenine dinucleotide ⇌ Acetyl-CoA + proton + Nicotinamide adenine dinucleotide - reduced  (cytosol)
   Genes: SP195_RS12575

2. Acetyl-CoA:carbon-dioxide ligase (ADP-forming), EC 6.4.1.2
   Acetyl-CoA + Carboxybiotin-carboxyl-carrier protein → Holocarboxylase (biotin covalent bound to Lys residue of apoC) + Malonyl-CoA  (cytosol)
   Genes: SP195_RS04775 and SP195_RS04780

3. phosphotransacetylase, EC 2.3.1.8
   Acetyl-CoA + hydrogenphosphate ⇌ Acetyl phosphate + Coenzyme A  (cytosol)
   Genes: SP195_RS08310

4. acetate kinase, EC 2.7.2.1
   Acetate + ATP ⇌ Acetyl phosphate + ADP  (cytosol)
   Genes: SP195_RS12650

5. alcohol dehydrogenase (glycerol), EC 1.1.1.1
   D-Glyceraldehyde + proton + Nicotinamide adenine dinucleotide - reduced ⇌ Glycerol + Nicotinamide adenine dinucleotide  (cytosol)
   Genes: SP195_RS11810 or SP195_RS12380 or SP195_RS12575

6. Lactaldehyde Dehydrogenase, EC 1.2.1.22
   Water + (S)-lactaldehyde + Nicotinamide adenine dinucleotide → 2 proton + L-lactate + Nicotinamide adenine dinucleotide - reduced  (cytosol)
   Genes: SP195_RS09540

7. L-Lactate dehydrogenase, irreversible
   2 Ferricytochrome c + L-lactate → 2 Ferrocytochrome C + 2 proton + Pyruvate  (cytosol)
   Genes: SP195_RS08725

8. pyruvate formate lyase, EC 2.3.1.54
   Coenzyme A + Pyruvate → Acetyl-CoA + Formate  (cytosol)
   Genes: (SP195_RS11645 or SP195_RS04910) or (SP195_RS12925 or SP195_RS11615)

9. pyruvate oxidase, EC 1.2.3.3
   proton + O2 + hydrogenphosphate + Pyruvate → Acetyl phosphate + Carbon dioxide + Hydrogen peroxide  (cytosol)
   Genes: SP195_RS05965

10. L-Lactate dehydrogenase (ubiquinone), EC 1.1.2.3
   L-lactate + Ubiquinone-8 → Pyruvate + Ubiquinol-8  (cytosol)
   Genes: SP195_RS08725

11. L-Lactate dehydrogenase (menaquinone), EC 1.1.2.3
   L-lactate + Menaquinone 8 → Menaquinol 8 + Pyruvate  (cytosol)
   Genes: SP195_RS08725

12. phosphoenolpyruvate carboxylase, reversible, EC 4.1.1.31
   proton + Oxaloacetate + hydrogenphosphate ⇌ Carbon dioxide + Water + Phosphoenolpyruvate  (cytosol)
   Genes: SP195_RS08165

13. Dihydroxyacetone phosphotransferase, EC 2.7.1.121
   glycerone + Phosphoenolpyruvate → Dihydroxyacetone phosphate + Pyruvate  (cytosol)
   Genes: SP195_RS08535 or SP195_RS08535

14. Hydroxyacylglutathione Hydrolase, EC 3.1.2.6
   Water + (R)-S-lactoylglutathionate(1-) → Reduced glutathione + proton + D-lactate  (cytosol)
   Genes: SP195_RS07045

15. Lactoylglutathione Lyase, EC 4.4.1.5
   Reduced glutathione + methylglyoxal → (R)-S-lactoylglutathionate(1-)  (cytosol)
   Genes: SP195_RS14020

Genes: SP195_RS12575, SP195_RS04775, SP195_RS04780, SP195_RS12650, SP195_RS11810, SP195_RS12380, SP195_RS08535, SP195_RS07045, SP195_RS09540, SP195_RS14020, SP195_RS08725, SP195_RS11645, SP195_RS04910, SP195_RS12925, SP195_RS11615, SP195_RS08165, SP195_RS08310, SP195_RS05965